Model Exported from COBRA Toolbox (hongzhonglu/yeast_GEM_multi_omics_analysis): Butanoate metabolism
Organism: Saccharomyces cerevisiae S288C
4 reactions and 5 genes.

1. (R,R)-butanediol dehydrogenase
   (R,R)-2,3-butanediol + NAD ⇌ (R)-acetoin + H+ + NADH  (cytoplasm)
   Genes: BDH1 [YAL060W]

2. acetaldehyde condensation
   2 acetaldehyde → (R)-acetoin  (cytoplasm)
   Genes: PDC6 [YGR087C] or PDC1 [YLR044C] or PDC5 [YLR134W]

3. Acetoacetate:CoA ligase (AMP-forming)
   ATP + CoA + acetoacetate → acetoacetyl-CoA + AMP + diphosphate  (cytoplasm)

4. meso-2,3-butanediol dehydrogenase
   NAD + meso-2,3-butanediol ⇌ H+ + NADH + acetoin  (cytoplasm)
   Genes: BDH2 [YAL061W] or BDH1 [YAL060W]
   Note: New rxns from databases curation (PR #304)

Genes: BDH1, PDC6, PDC1, PDC5, BDH2